One subsystem of Clostridium difficile CD196 (cgj-tang/MAMBO_MCMC_run), a genome-scale metabolic model of Clostridioides difficile CD196: 7 reactions and 8 genes.
The model file names no subsystems; reactions are grouped by the subsystem or pathway that their identifiers have in BiGG, VMH, KEGG or MetaCyc, so a group may be only a fragment of its pathway.

reaction | equation | compartment | EC | gene rule | PMID
O-acetylhomoserine (thiol)-lyase | O-Acetyl-L-homoserine + Hydrogen sulfide => acetate + H+ + L-homocysteine | cytosol | 2.5.1.49 | 645462.11.peg.1854 | -
cystathionine b-lyase | L-cystathionine + H2O => L-homocysteine + Ammonium + pyruvate | cytosol | 4.4.1.8 | 645462.11.peg.1910 or 645462.11.peg.2693 or 645462.11.peg.2731 or 645462.11.peg.2982 | -
homoserine O-succinyltransferase | L-homoserine + Succinyl-CoA => CoA + O-Succinyl-L-homoserine | cytosol | 2.3.1.46 | 645462.11.peg.1855 | -
O-succinylhomoserine lyase (H2S), irreversible | Hydrogen sulfide + O-Succinyl-L-homoserine => H+ + L-homocysteine + Succinate | cytosol | 4.2.99.9 | 645462.11.peg.1854 | -
methionine adenosyltransferase | ATP + H2O + L-methionine => S-Adenosyl-L-methionine + phosphate + Diphosphate | cytosol | 1.1.1.40 | 645462.11.peg.145 | -
methionine g lyase | H2O + L-methionine => 2-Oxobutanoate + Methanethiol + Ammonium | cytosol | 4.4.1.11 | - | -
S-ribosylhomocysteine cleavage enzyme | S-Ribosyl-L-homocysteine => 4,5-dihydroxy-2,3-pentanedione + L-homocysteine | cytosol | 4.4.1.21 | 645462.11.peg.3607 | -

Genes: 645462.11.peg.1854, 645462.11.peg.1910, 645462.11.peg.2693, 645462.11.peg.2731, 645462.11.peg.2982, 645462.11.peg.1855, 645462.11.peg.145, 645462.11.peg.3607

Subsystem: Methionine Metabolism